Nicotinate and nicotinamide metabolism in Mycolicibacterium iranicum
Subsystem of 912594.4 (emmamglass/ProbioticsAndWomensHealth), a genome-scale metabolic model of Mycolicibacterium iranicum. It holds 24 reactions and 32 genes.
The model file names no subsystems; reactions are grouped by the subsystem or pathway that their identifiers have in BiGG, VMH, KEGG or MetaCyc, so a group may be only a fragment of its pathway.
Gene identifiers with a prefix, such as rop:ROP_27470, appear to be sequence matches in KEGG and can belong to other species.

reaction | equation | compartment | EC | gene rule | PMID
rxn07346_c: 2,6-dihydroxypseudooxynicotinehydrolase | 2,6-Dihydroxypseudooxynicotine + H2O <=> 4-Methylaminobutyrate + 2,6-Dihydroxypyridine + H+ | cytosol | 3.7.1.-, 3.7.1.19 | rop:ROP_27470 | -
rxn02881_c: 2,6-dihydroxypyridine,NADH:oxygen oxidoreductase (3-hydroxylating) | 2,6-Dihydroxypyridine + NADH + O2 + H+ => 2,3,6-Trihydroxypyridine + H2O + NAD | cytosol | 1.14.13.10 | mauu:NCTC10437_05530 | -
rxn32580_c: Nad(P)(+) Transhydrogenase (B-Specific) | NAD + NADPH <=> NADH + NADP | cytosol | 1.6.1.1, 1.6.1.2, 1.6.1.3 | msa:Mycsm_00070 or mva:Mvan_0119 or mauu:NCTC10437_02271 | -
rxn38181_c: NAD diphosphatase | H2O + NAD => Nicotinamide ribonucleotide + AMP + 2 H+ | cytosol | 3.6.1.22, 3.6.1.9 | msp:Mspyr1_39940 or mpa:MAP_3299c | -
rxn35311_c: Atp:Nicotinamide-Nucleotide Adenylyltransferase, Nucleus | ATP + Nicotinamide ribonucleotide <=> NAD + PPi | cytosol | 2.7.7.1, 2.7.7.18 | mcb:Mycch_3414 or mul:MUL_3692 or gsn:YC6258_02135 or ssan:NX02_26605 | -
rxn01669_c: Nicotinamide-D-ribonucleotide amidohydrolase | H2O + Nicotinamide ribonucleotide <=> NH3 + Nicotinate ribonucleotide | cytosol | 3.5.1.42 | mvq:MYVA_3064 or mva:Mvan_2396 | -
rxn02154_c: Deamino-NAD+ nucleotidohydrolase | Deamido-NAD + H2O <=> Nicotinate ribonucleotide + AMP + 2 H+ | cytosol | 3.6.1.22, 3.6.1.9 | msp:Mspyr1_39940 or mpa:MAP_3299c | -
rxn35310_c: Atp:Nicotinamide-Nucleotide Adenylyltransferase, Nucleus | ATP + Nicotinate ribonucleotide => PPi + Deamido-NAD | cytosol | 2.7.7.1, 2.7.7.18 | mcb:Mycch_3414 or mul:MUL_3692 or gsn:YC6258_02135 or ssan:NX02_26605 | -
rxn33083_c: Nad(+) Synthase (Glutamine-Hydrolysing) | H2O + ATP + L-Glutamine + Deamido-NAD => NAD + PPi + AMP + L-Glutamate + 2 H+ | cytosol | 6.3.5.1 | mva:Mvan_3940 | -
rxn31946_c: Nicotinate Phosphoribosyltransferase | PPi + Nicotinate ribonucleotide <=> PRPP + Niacin | cytosol | 2.4.2.11 | mva:Mvan_4297 or aaxa:NCTC10138_01451 | -
rxn16315_c: nicotinate:cytochrome 6-oxidoreductase (hydroxylating) | Niacin + 2 Ferricytochrome + H2O <=> 2 Ferrocytochrome + 6-Hydroxynicotinate + 2 H+ | cytosol | 1.17.2.1 | plab:C6361_08070 or ngl:RG1141_PA14110 | -
rxn38280_c: Nicotinamidase | Nicotinamide + H2O <=> NH3 + Niacin | cytosol | 3.5.1.19, 3.5.1.4 | mdu:MDUV_45070 or ave:Arcve_0872 or mmin:MMIN_37020 | -
rxn01647_c: Nicotinate D-ribonucleoside:orthophosphate ribosyltransferase | Nicotinate D-ribonucleoside + Phosphate <=> H+ + Niacin + Ribose 1-phosphate | cytosol | 2.4.2.1 | mauu:NCTC10437_01313 | -
rxn01646_c: N-Ribosylnicotinamide:orthophosphate ribosyltransferase | N-Ribosylnicotinamide + Phosphate <=> H+ + Nicotinamide + Ribose 1-phosphate | cytosol | 2.4.2.1 | mauu:NCTC10437_01313 | -
rxn02400_c: Nicotinate D-ribonucleotide phosphohydrolase | H2O + Nicotinate ribonucleotide => Phosphate + Nicotinate D-ribonucleoside | cytosol | 3.1.3.5 | bana:BARAN1_0251 or mthn:4412656_04663 | -
rxn30860_c: Nicotinamide ribonucleotide phosphohydrolase | H2O + Nicotinamide ribonucleotide <=> Phosphate + N-Ribosylnicotinamide | cytosol | 3.1.3.5 | bana:BARAN1_0251 or mthn:4412656_04663 | -
rxn15165_c: N-ribosylnicotinamide ribohydrolase | H2O + N-Ribosylnicotinamide => beta-D-Ribofuranose + H+ + Nicotinamide | cytosol | 3.2.2.-, 3.2.2.1 | msp:Mspyr1_43140 | -
rxn20003_c: L-Aspartate Oxidase | O2 + L-Aspartate => H2O2 + Iminoaspartate | cytosol | 1.4.3.16 | mva:Mvan_2799 | -
rxn20661_c: Quinolinate Synthase | Iminoaspartate + Glycerone-phosphate => Quinolinate + 2 H2O + Phosphate + H+ | cytosol | 2.5.1.72 | mauu:NCTC10437_02644 | -
rxn05117_c: L-aspartate:NADP+ oxidoreductase (deaminating) | NADP + L-Aspartate <=> NADPH + H+ + Iminoaspartate | cytosol | 1.4.1.21 | ldn:H9L06_04415 | -
rxn05119_c: L-aspartate:NAD+ oxidoreductase (deaminating) | NAD + L-Aspartate <=> NADH + H+ + Iminoaspartate | cytosol | 1.4.1.21 | ldn:H9L06_04415 | -
rxn38696_c: Rxnbwi-19.X | ATP + NAD <=> NADP + ADP + H+ | cytosol | 2.7.1.23 | ams:AMIS_66040 or mauu:NCTC10437_03134 | -
rxn16314_c: 6-hydroxy-3-succinoylpyridine hydrolase | 4-(6-Hydroxypyridin-3-yl)-4-oxobutanoate + H2O <=> 2,5-Dihydroxypyridine + 4-Oxobutanoate | cytosol | 3.7.1.- | pmon:X969_00225 | -
rxn12748_c: N-Formylmaleamic Acid Amidohydrolase | N-Formyl maleamic acid + H2O <=> Maleamate + Formate + H+ | cytosol | 3.5.1.106 | odi:ODI_R3897 | -

Genes: rop:ROP_27470, plab:C6361_08070, ngl:RG1141_PA14110, msa:Mycsm_00070, mva:Mvan_0119, mauu:NCTC10437_02271, msp:Mspyr1_39940, mpa:MAP_3299c, mdu:MDUV_45070, ave:Arcve_0872, mmin:MMIN_37020, mauu:NCTC10437_02644, mcb:Mycch_3414, mul:MUL_3692, gsn:YC6258_02135, ssan:NX02_26605, mauu:NCTC10437_01313, mva:Mvan_3940, mvq:MYVA_3064, mva:Mvan_2396, mva:Mvan_4297, aaxa:NCTC10138_01451, bana:BARAN1_0251, mthn:4412656_04663, mva:Mvan_2799, ldn:H9L06_04415, ams:AMIS_66040, mauu:NCTC10437_03134, pmon:X969_00225, mauu:NCTC10437_05530, odi:ODI_R3897, msp:Mspyr1_43140